Pathway: Biosynthesis of nucleotide sugars - Rhopalosiphum maidis (corn leaf aphid)
KEGG pathway rmd01250
Organism: Rhopalosiphum maidis (corn leaf aphid) (Eukaryotes > Animals > Insects > other Insecta)
Projected from a reference pathway through KEGG orthologs, so not all of it need apply to this organism.
Class: Pathway map

## UDP-GlcNAc biosynthesis, eukaryotes, Fru-6P => UDP-GlcNAc (module M00892, complete in this genome)
(1) D-Fructose 6-phosphate => D-Glucosamine 6-phosphate. L-Glutamine + D-Fructose 6-phosphate <=> L-Glutamate + D-Glucosamine 6-phosphate (R00768, EC 2.6.1.16). Catalysed by glutamine---fructose-6-phosphate transaminase (isomerizing): 113549864.
(2) D-Glucosamine 6-phosphate => N-Acetyl-D-glucosamine 6-phosphate. Acetyl-CoA + D-Glucosamine 6-phosphate <=> CoA + N-Acetyl-D-glucosamine 6-phosphate (R02058, EC 2.3.1.4). Catalysed by glucosamine-phosphate N-acetyltransferase: Gnpnat (113556974).
(3) N-Acetyl-D-glucosamine 6-phosphate <=> N-Acetyl-alpha-D-glucosamine 1-phosphate (R08193, EC 5.4.2.3). Catalysed by phosphoacetylglucosamine mutase: nst (113552060).
(4) N-Acetyl-alpha-D-glucosamine 1-phosphate => UDP-N-acetyl-alpha-D-glucosamine. UTP + N-Acetyl-alpha-D-glucosamine 1-phosphate <=> Diphosphate + UDP-N-acetyl-alpha-D-glucosamine (R00416, EC 2.7.7.23). Catalysed by UDP-N-acetylglucosamine/UDP-N-acetylgalactosamine diphosphorylase: mmy (113560338).

## UDP-Glc biosynthesis, Glc => UDP-Glc (module M00549, complete in this genome)
(1) alpha-D-Glucose => alpha-D-Glucose 6-phosphate. ATP + alpha-D-Glucose <=> ADP + alpha-D-Glucose 6-phosphate (R01786, EC 2.7.1.1). Catalysed by hexokinase: 113550015, 113555975, 113558811.
(2) alpha-D-Glucose 6-phosphate => D-Glucose 1-phosphate. D-Glucose 1-phosphate <=> alpha-D-Glucose 6-phosphate (R00959, EC 5.4.2.2). Catalysed by phosphoglucomutase: Pgm1 (113555127); phosphoglucomutase / phosphopentomutase: Pgm2a (113550016).
(3) D-Glucose 1-phosphate => UDP-glucose. UTP + D-Glucose 1-phosphate <=> Diphosphate + UDP-glucose (R00289, EC 2.7.7.9). Catalysed by UTP--glucose-1-phosphate uridylyltransferase: UGP (113549361).

## GDP-Man biosynthesis, Man => GDP-Man (module M01015, complete in this genome)
(1) D-Mannose => D-Mannose 6-phosphate. ATP + D-Mannose <=> ADP + D-Mannose 6-phosphate (R01326, EC 2.7.1.1). Catalysed by hexokinase: 113550015, 113555975, 113558811.
(2) D-Mannose 6-phosphate <=> D-Mannose 1-phosphate (R01818, EC 5.4.2.8). Catalysed by phosphomannomutase: Pmm2 (113554631).
(3) D-Mannose 1-phosphate => GDP-mannose. GTP + D-Mannose 1-phosphate <=> Diphosphate + GDP-mannose (R00885, EC 2.7.7.13). Catalysed by mannose-1-phosphate guanylyltransferase: Gmppb (113554539), Gmppa (113556157).

## UDP-Gal biosynthesis, Gal => UDP-Gal (module M00554, complete in this genome)
(1) alpha-D-Galactose => alpha-D-Galactose 1-phosphate. ATP + alpha-D-Galactose <=> ADP + alpha-D-Galactose 1-phosphate (R01092, EC 2.7.1.6). Catalysed by galactokinase: 113549523.
(2) alpha-D-Galactose 1-phosphate => UDP-alpha-D-galactose. UDP-glucose + alpha-D-Galactose 1-phosphate <=> D-Glucose 1-phosphate + UDP-alpha-D-galactose (R00955, EC 2.7.7.12). Catalysed by UDPglucose--hexose-1-phosphate uridylyltransferase: Galt (113551672).

## GDP-L-Fuc biosynthesis, GDP-Man => GDP-L-Fuc (module M01016, complete in this genome)
(1) GDP-mannose => GDP-4-dehydro-6-deoxy-D-mannose. GDP-mannose <=> GDP-4-dehydro-6-deoxy-D-mannose + H2O (R00888, EC 4.2.1.47). Catalysed by GDPmannose 4,6-dehydratase: Gmd (113551762).
(2) GDP-4-dehydro-6-deoxy-D-mannose => GDP-L-fucose. GDP-L-fucose + NADP+ <=> GDP-4-dehydro-6-deoxy-D-mannose + NADPH + H+ (R05692, EC 1.1.1.271). Catalysed by GDP-L-fucose synthase: Gmer (113548032).

## UDP-Xyl/L-Ara biosynthesis, UDP-Glc => UDP-Xyl => UDP-L-Ala (module M00997, partly present)
(1) UDP-glucose => UDP-glucuronate. UDP-glucose + H2O + 2 NAD+ <=> UDP-glucuronate + 2 NADH + 2 H+ (R00286, EC 1.1.1.22). Catalysed by UDPglucose 6-dehydrogenase: sgl (113556280).
(2) UDP-glucuronate => UDP-D-xylose. UDP-glucuronate <=> UDP-D-xylose + CO2 (R01384, EC 4.1.1.35). Catalysed by UDP-glucuronate decarboxylase: Uxs (113553053).
(3) UDP-D-xylose <=> UDP-L-arabinose. Reaction R01473. No gene is listed for this step.

## Further reactions
  N-Acetyl-D-mannosamine 6-phosphate => N-Acetylneuraminate 9-phosphate. N-Acetylneuraminate 9-phosphate + Orthophosphate <=> N-Acetyl-D-mannosamine 6-phosphate + Phosphoenolpyruvate + H2O (R04435, EC 2.5.1.56, 2.5.1.57). Catalysed by sialic acid synthase: NANS (113549718).
  N-Acetylneuraminate <=> CMP-N-acetylneuraminate. CTP + N-Acetylneuraminate <=> Diphosphate + CMP-N-acetylneuraminate (R01117, EC 2.7.7.43). Catalysed by N-acylneuraminate/3-deoxy-D-glycero-D-galacto-nononate cytidylyltransferase: Csas (113556369).
  D-Fructose 6-phosphate <=> D-Mannose 6-phosphate. D-Mannose 6-phosphate <=> D-Fructose 6-phosphate (R00772, EC 5.3.1.8). Catalysed by mannose-6-phosphate isomerase: Mpi (113551243).
  N-Acetyl-alpha-D-galactosamine 1-phosphate => UDP-N-acetyl-D-galactosamine. UTP + N-Acetyl-alpha-D-galactosamine 1-phosphate <=> Diphosphate + UDP-N-acetyl-D-galactosamine (R10183, EC 2.7.7.83). Catalysed by UDP-N-acetylglucosamine/UDP-N-acetylgalactosamine diphosphorylase: mmy.
  D-Mannose 6-phosphate => 3-Deoxy-D-glycero-D-galacto-non-2-ulopyranosonate 9-phosphate. Phosphoenolpyruvate + D-Mannose 6-phosphate + H2O <=> 3-Deoxy-D-glycero-D-galacto-non-2-ulopyranosonate 9-phosphate + Orthophosphate (R11439, EC 2.5.1.132). Catalysed by sialic acid synthase: NANS.
  3-Deoxy-D-glycero-D-galacto-non-2-ulopyranosonate => CMP-3-deoxy-D-glycero-D-galacto-non-2-ulopyranosonate. CTP + 3-Deoxy-D-glycero-D-galacto-non-2-ulopyranosonate <=> Diphosphate + CMP-3-deoxy-D-glycero-D-galacto-non-2-ulopyranosonate (R11441, EC 2.7.7.92). Catalysed by N-acylneuraminate/3-deoxy-D-glycero-D-galacto-nononate cytidylyltransferase: Csas.
  myo-Inositol => D-Glucuronate. myo-Inositol + Oxygen <=> D-Glucuronate + H2O (R01184, EC 1.13.99.1). Catalysed by inositol oxygenase: 113550978.
  N-Acetyl-D-glucosamine => N-Acetyl-D-glucosamine 6-phosphate. ATP + N-Acetyl-D-glucosamine <=> ADP + N-Acetyl-D-glucosamine 6-phosphate (R01201, EC 2.7.1.59). Catalysed by N-acetylglucosamine kinase: 113551864.
  UDP-glucose <=> UDP-alpha-D-galactose (R00291, EC 5.1.3.2). Catalysed by UDP-glucose 4-epimerase: 113550139, 113551288.
  alpha-D-Glucose 6-phosphate <=> D-Fructose 6-phosphate (R13199, EC 5.3.1.9). Catalysed by glucose-6-phosphate isomerase: Pgi (113547995).
  D-Fructose => D-Fructose 6-phosphate. ATP + D-Fructose <=> ADP + D-Fructose 6-phosphate (R00760, EC 2.7.1.1). Catalysed by hexokinase: 113550015, 113555975, 113558811.
  D-Glucosamine => D-Glucosamine 6-phosphate. ATP + D-Glucosamine <=> ADP + D-Glucosamine 6-phosphate (R01961, EC 2.7.1.1). Catalysed by hexokinase: 113550015, 113555975, 113558811.
  N-Acetyl-D-galactosamine => N-Acetyl-alpha-D-galactosamine 1-phosphate. N-Acetyl-D-galactosamine + ATP <=> N-Acetyl-alpha-D-galactosamine 1-phosphate + ADP (R08967, EC 2.7.1.157). Catalysed by N-acetylgalactosamine kinase: Galk (113551579).

## Modules complete in this genome
  UDP-Glc biosynthesis, Glc => UDP-Glc (M00549)
  UDP-Gal biosynthesis, Gal => UDP-Gal (M00554)
  UDP-GlcNAc biosynthesis, eukaryotes, Fru-6P => UDP-GlcNAc (M00892)
  GDP-L-Fuc biosynthesis, GDP-Man => GDP-L-Fuc (M01016)
  UDP-GlcNAc biosynthesis, GlcNAc => UDP-GlcNAc (M01003)
  GDP-Man biosynthesis, Man => GDP-Man (M01015)
  GDP-Man biosynthesis, Fru-6P => GDP-Man (M01000)
